One subsystem of universe_grampos (cdanielmachado/carveme), a genome-scale metabolic model of an organism or community that the file does not name: 26 reactions.
The model file names no subsystems; reactions are grouped by the subsystem or pathway that their identifiers have in BiGG, VMH, KEGG or MetaCyc, so a group may be only a fragment of its pathway.

- 2-Oxoglutarate + L-Aspartate + O2 → Erythro 3 HydroxyL aspartate + CO2 + Succinate in the cytosol. L Aspartate 3 hydroxylase, no gene assigned.
- L-2,4-Diaminobutanoate + Erythro 3 HydroxyL aspartate + L-Aspartate + Glycine + N5 hydroxyL ornithine + Ornithine + L-Serine + H+ → Ferribactin Pputida KT2440 specific + 6 H2O in the cytosol. Ferribactin synthase  P putida specific, no gene assigned.
- ATP [cytosol] + Fe(III)dicitrate [periplasm] + H2O [cytosol] → ADP [cytosol] + Fe(III)dicitrate [cytosol] + H+ [cytosol] + Phosphate [cytosol]. Iron transport from ferric dicitrate via ABC system  periplasm, no gene assigned.
- 2 Citrate + Iron (Fe3+) ⇌ Fe(III)dicitrate in the cytosol. Ferric dicitrate chelation, no gene assigned.
- 2 Fe(III)dicitrate + Reduced FMN → 4 Citrate + 2 Fe2+ + FMN C17H19N4O9P + 2 H+ in the cytosol. Ferric dicitrate reductase  fmn, no gene assigned.
- NADH + O2 + Ornithine → H2O + N5 hydroxyL ornithine + NAD+ in the cytosol. L ornithine 5 monooxygenase, no gene assigned.
- Ferribactin Pputida KT2440 specific → Pyoverdine precursor I in the periplasm. Pyoverdine maduration I, no gene assigned.
- Pyoverdine precursor I → Pyoverdine P putida specific in the periplasm. Pyoverdine maduration 2, no gene assigned.
- 2 Ferrypyoverdine P putida KT2440 specific + Reduced pyrroloquinoline-quinone ⇌ 2 Fe2+ + 2 H+ + Pyrroloquinoline-quinone + 2 Pyoverdine P putida specific in the periplasm. Ferrypyoverdine  dissociation reduction  Pputida specific, no gene assigned.
- ATP [cytosol] + H2O [cytosol] + Pyoverdine P putida specific [periplasm] → ADP [cytosol] + H+ [cytosol] + Phosphate [cytosol] + Pyoverdine P putida specific [extracellular space]. Pyoverdine export system, no gene assigned.
- Iron (Fe3+) + Pyoverdine P putida specific ⇌ Ferrypyoverdine P putida KT2440 specific in the extracellular space. Ferripyoverdine complex formation  P putida KT2440 specific, no gene assigned.
- Ferrypyoverdine P putida KT2440 specific [extracellular space] + H+ [periplasm] → Ferrypyoverdine P putida KT2440 specific [periplasm] + H+ [cytosol]. Ferrypioverdine  Pputida specific  Ton dependent transport, no gene assigned.
- FADH2 + 2 Iron(III) chelated carboxymycobactin T (R=8 carbon, final carbon is carboxyl group) → 2 Carboxymycobactin T (R=8 carbon, final carbon is carboxyl group) + FAD + 2 Fe2+ + 4 H+ in the cytosol. Carboxymycobactin reductase  fadh, no gene assigned.
- Carboxymycobactin T (R=8 carbon, final carbon is carboxyl group) [cytosol] + H+ [periplasm] → Carboxymycobactin T (R=8 carbon, final carbon is carboxyl group) [periplasm] + H+ [cytosol]. Carboxymycobactin secretion  to periplasm, no gene assigned.
- Carboxymycobactin T (R=8 carbon, final carbon is carboxyl group) [periplasm] + H+ [periplasm] → Carboxymycobactin T (R=8 carbon, final carbon is carboxyl group) [extracellular space] + H+ [cytosol]. Carboxymycobactin secretion  to extracellular, no gene assigned.
- Carboxymycobactin T (R=8 carbon, final carbon is carboxyl group) + Iron (Fe3+) → Iron(III) chelated carboxymycobactin T (R=8 carbon, final carbon is carboxyl group) in the extracellular space. Carboxymycobactin Fe loading reaction  spontaneous, no gene assigned.
- Iron(III) chelated carboxymycobactin T (R=8 carbon, final carbon is carboxyl group) [extracellular space] + H+ [periplasm] → Iron(III) chelated carboxymycobactin T (R=8 carbon, final carbon is carboxyl group) [periplasm] + H+ [cytosol]. Carboxymycobactin transport via ton system  extracellular, no gene assigned.
- ATP [cytosol] + Iron(III) chelated carboxymycobactin T (R=8 carbon, final carbon is carboxyl group) [periplasm] + H2O [cytosol] → ADP [cytosol] + Iron(III) chelated carboxymycobactin T (R=8 carbon, final carbon is carboxyl group) [cytosol] + H+ [cytosol] + Phosphate [cytosol]. Carboxymycobactin transport via ABC system  periplasm, no gene assigned.
- 2 Iron(III) chelated carboxymycobactin T (R=8 carbon, final carbon is carboxyl group) + Reduced FMN → 2 Carboxymycobactin T (R=8 carbon, final carbon is carboxyl group) + 2 Fe2+ + FMN C17H19N4O9P + 4 H+ in the cytosol. Carboxymycobactin reductase  fmn, no gene assigned.
- FADH2 + 2 Iron III chelated mycobactin T → FAD + 2 Fe2+ + 4 H+ + 2 Mycobactin T in the cytosol. Mycobactin reductase  fadh, no gene assigned.
- H+ [periplasm] + Mycobactin T [cytosol] → H+ [cytosol] + Mycobactin T [periplasm]. Mycobactin secretion  to periplasm, no gene assigned.
- H+ [periplasm] + Mycobactin T [periplasm] → H+ [cytosol] + Mycobactin T [extracellular space]. Mycobactin secretion  to extracellular, no gene assigned.
- Iron (Fe3+) + Mycobactin T → Iron III chelated mycobactin T in the extracellular space. Mycobactin Fe loading reaction  spontaneous, no gene assigned.
- Iron III chelated mycobactin T [extracellular space] + H+ [periplasm] → Iron III chelated mycobactin T [periplasm] + H+ [cytosol]. Mycobactin transport via ton system  extracellular, no gene assigned.
- ATP [cytosol] + Iron III chelated mycobactin T [periplasm] + H2O [cytosol] → ADP [cytosol] + Iron III chelated mycobactin T [cytosol] + H+ [cytosol] + Phosphate [cytosol]. Mycobactin transport via ABC system  periplasm, no gene assigned.
- 2 Iron III chelated mycobactin T + Reduced FMN → 2 Fe2+ + FMN C17H19N4O9P + 4 H+ + 2 Mycobactin T in the cytosol. Mycobactin reductase  fmn, no gene assigned.

Subsystem: Iron uptake and metabolism